Cardiolipin Biosynthesis CL(i-12:0/i-15:0/i-14:0/a-17:0)[rac] (SMP0510076)

Organism: Mus musculus
Category: Metabolite Pathway / Metabolic

Description:
Cardiolipin (CL) is an important component of the inner mitochondrial membrane where it constitutes about 20% of the total lipid composition. It is essential for the optimal function of numerous enzymes that are involved in mitochondrial energy metabolism (Wikipedia). Cardiolipin biosynthesis occurs mainly in the mitochondria, but there also exists an alternative synthesis route for CDP-diacylglycerol that takes place in the endoplasmic reticulum. This second route may supplement this pathway. All membrane-localized enzymes are coloured dark green in the image. First, dihydroxyacetone phosphate (or glycerone phosphate) from glycolysis is used by the cytosolic enzyme glycerol-3-phosphate dehydrogenase [NAD(+)] to synthesize sn-glycerol 3-phosphate. Second, the mitochondrial outer membrane enzyme glycerol-3-phosphate acyltransferase esterifies an acyl-group to the sn-1 position of sn-glycerol 3-phosphate to form 1-acyl-sn-glycerol 3-phosphate (lysophosphatidic acid or LPA). Third, the enzyme 1-acyl-sn-glycerol-3-phosphate acyltransferase converts LPA into phosphatidic acid (PA or 1,2-diacyl-sn-glycerol 3-phosphate) by esterifying an acyl-group to the sn-2 position of the glycerol backbone. PA is then transferred to the inner mitochondrial membrane to continue cardiolipin synthesis. Fourth, magnesium-dependent phosphatidate cytidylyltransferase catalyzes the conversion of PA into CDP-diacylglycerol. Fifth, CDP-diacylglycerol--glycerol-3-phosphate 3-phosphatidyltransferase synthesizes phosphatidylglycerophosphate (PGP). Sixth, phosphatidylglycerophosphatase and protein-tyrosine phosphatase dephosphorylates PGP to form phosphatidylglycerol (PG). Last, cardiolipin synthase catalyzes the synthesis of cardiolipin by transferring a phosphatidyl group from a second CDP-diacylglycerol to PG. It requires a divalent metal cation cofactor.

Proteins:
Glycerol-3-phosphate dehydrogenase [NAD(+)], cytoplasmic (Gpd1, P13707); Glycerol-3-phosphate dehydrogenase [NAD(+)], cytoplasmic (Gpd1, Q5DTS5); 1-Acyl-sn-glycerol-3-phosphate acyltransferase epsilon (Agpat5, Q9D1E8); 1-acyl-sn-glycerol-3-phosphate acyltransferase epsilon (Agpat5, Q8CGN6); Phosphatidate cytidylyltransferase 2 (Cds2, Q99L43); Phosphatidate cytidylyltransferase 2 (Cds2, Q6NSU1); CDP-diacylglycerol--glycerol-3-phosphate 3-phosphatidyltransferase, mitochondrial (Pgs1, Q8BHF7); CDP-diacylglycerol--glycerol-3-phosphate 3-phosphatidyltransferase, mitochondrial (Pgs1, Q8R4R7); Phosphatidylglycerophosphatase and protein-tyrosine phosphatase 1 (Ptpmt1, Q66GT5); Phosphatidylglycerophosphatase and protein-tyrosine phosphatase 1 (Ptpmt1, Q9D622); Glycerol-3-phosphate acyltransferase; Cardiolipin synthase

Genes in the diagram:
Gpam, Crls1

Metabolites:
CDP-DG(i-12:0/i-15:0); CDP-DG(i-14:0/a-17:0); Coenzyme A; Cytidine monophosphate; Cytidine triphosphate; Dihydroxyacetone phosphate; Glycerol 3-phosphate; Hydrogen Ion; Isododecanoyl-CoA; Isopentadecanoyl-CoA; LysoPA(i-12:0/0:0); NAD; NADH; PA(i-12:0/i-15:0); PG(16:0/16:0); PGP(i-12:0/i-15:0); Phosphate; Pyrophosphate; Water

Reactions among these elements:
1. Dihydroxyacetone phosphate + NADH => Glycerol 3-phosphate + NAD; catalysed by Glycerol-3-phosphate dehydrogenase [NAD(+)], cytoplasmic (Gpd1)
2. Isododecanoyl-CoA + Glycerol 3-phosphate => Coenzyme A + LysoPA(i-12:0/0:0); catalysed by Glycerol-3-phosphate acyltransferase
3. LysoPA(i-12:0/0:0) + Isopentadecanoyl-CoA => PA(i-12:0/i-15:0) + Coenzyme A; catalysed by 1-Acyl-sn-glycerol-3-phosphate acyltransferase epsilon
4. Cytidine triphosphate + PA(i-12:0/i-15:0) => Pyrophosphate + CDP-DG(i-12:0/i-15:0); catalysed by Phosphatidate cytidylyltransferase 2
5. CDP-DG(i-12:0/i-15:0) + Glycerol 3-phosphate => PGP(i-12:0/i-15:0) + Cytidine monophosphate; catalysed by CDP-diacylglycerol--glycerol-3-phosphate 3-phosphatidyltransferase, mitochondrial

References:
PMID 3027100, PMID 3755721, PMID 3015943, PMID 1721057, PMID 16682971, PMID 16141072